Reactions with no subsystem in Homo sapiens
Subsystem of HeartModel (BonnieDougherty/Cardiotoxicity), a genome-scale metabolic model of Homo sapiens. It holds 2 reactions and 24 genes.

1. RCR20085, EC 3.6.1.3, 3.6.1.5, 3.6.3.1, 3.6.3.10, 3.6.3.14, 3.6.3.8, 3.6.3.9, 3.6.4.3, 3.6.4.4, 3.6.4.6, 3.6.4.12, 3.6.4.13
   ADP [mitochondrion] + 2.7 H+ [cytosol] + Pi [mitochondrion] → ATP [mitochondrion] + 2.7 H+ [mitochondrion] + H2O [mitochondrion]
   Genes: ATP5F1A and ATP5F1B and ATP5F1C and ATP5F1D and ATP5F1E and ATP5PO and MT-ATP6 and (ATP5PB or ATP5MC1 or ATP5MC2) and ATP5MC3 and ATP5PD and ATP5ME and ATP5MF and ATP5MG and ATP5PF and MT-ATP8
   Evidence: PMID 11959398, 12110673, 15528193

2. RCR21048, EC 1.6.5.3
   5 H+ [mitochondrion] + NADH [mitochondrion] + 0.001 O2 [mitochondrion] + ubiquinone [mitochondrion] → 4 H+ [cytosol] + NAD+ [mitochondrion] + 0.001 O2- [mitochondrion] + ubiquinol [mitochondrion]
   Genes: MT-ND1 and MT-ND2 and MT-ND3 and MT-ND4 and MT-ND4L and MT-ND5 and MT-ND6
   Evidence: PMID 19185523, 19185524, 7180843